One subsystem of BiGGr 562_61488, a genome-scale metabolic model of Escherichia coli (genome 562.61488): 68 reactions and 68 genes.
The model file names no subsystems; reactions are grouped by the subsystem or pathway that their identifiers have in BiGG, VMH, KEGG or MetaCyc, so a group may be only a fragment of its pathway.

1. sulfate transport via ABC system (periplasm), EC 3.6.3.25
   ATP(4-) [cytosol] + H2O [cytosol] + sulfate [periplasm] → ADP(3-) [cytosol] + hydron [cytosol] + phosphate [cytosol] + sulfate [cytosol]
   Genes: (EEGBOGML_03535 and EEGBOGML_03536 and EEGBOGML_03534 and EEGBOGML_03537) or (EEGBOGML_01540 and EEGBOGML_01541 and EEGBOGML_01539) or (EEGBOGML_03534 and EEGBOGML_03535 and EEGBOGML_03536 and EEGBOGML_00206)

2. nitrite transport in via proton symport, reversible (periplasm)
   hydron [periplasm] + nitrite [periplasm] ⇌ hydron [cytosol] + nitrite [cytosol]
   Genes: EEGBOGML_02853 or EEGBOGML_04640

3. chloride transport out via proton antiport (2:1) (periplasm)
   2 chloride [periplasm] + hydron [cytosol] → 2 chloride [cytosol] + hydron [periplasm]
   Genes: EEGBOGML_00918

4. potassium transport in via proton symport (periplasm)
   hydron [periplasm] + potassium(1+) [periplasm] → hydron [cytosol] + potassium(1+) [cytosol]
   Genes: (EEGBOGML_00138 and EEGBOGML_02740 and EEGBOGML_04575) or EEGBOGML_02827 or EEGBOGML_00024

5. selenate glutathione reductase
   4 glutathionate(1-) + 2 hydron + selenite(2-) → selenodiglutathione(2-) + glutathione disulfide(2-) + 3 H2O  (cytosol)

6. selenate glutathione reductase II
   selenodiglutathione(2-) + hydron + NADPH(4-) → glutathioselenol(1-) + glutathionate(1-) + NADP(3-)  (cytosol)

7. selenate glutathione reductase III
   glutathioselenol(1-) + NADPH(4-) → glutathionate(1-) + NADP(3-) + selanide  (cytosol)

8. arsenate reductase, EC 1.20.4.1
   arsenate(3-) + 2 glutathionate(1-) → arsenite(3-) + glutathione disulfide(2-) + H2O  (cytosol)
   Genes: EEGBOGML_03604

9. magnesium (Mg+2) transport in/out via proton antiport (periplasm)
   2 hydron [cytosol] + magnesium(2+) [periplasm] ⇌ 2 hydron [periplasm] + magnesium(2+) [cytosol]

10. aerobactin secretion (to periplasm)
   aerobactinate(3-) [cytosol] + hydron [periplasm] → aerobactinate(3-) [periplasm] + hydron [cytosol]

11. enterochelin transport (secretion periplasm)
   enterobactin [periplasm] + hydron [periplasm] → enterobactin [extracellular space] + hydron [cytosol]
   Genes: EEGBOGML_04314

12. ferroxidase, EC 1.16.3.1
   4 iron(2+) + 4 hydron + dioxygen → 4 iron(3+) + 2 H2O  (periplasm)
   Genes: EEGBOGML_00881 or EEGBOGML_04609

13. iron (III) transport via ABC system (periplasm to cytoplasm), EC 3.6.3.30
   ATP(4-) [cytosol] + iron(3+) [periplasm] + H2O [cytosol] → ADP(3-) [cytosol] + iron(3+) [cytosol] + hydron [cytosol] + phosphate [cytosol]

14. cadmium (Cd+2) transport out via proton antiport (periplasm)
   cadmium(2+) [cytosol] + hydron [periplasm] → cadmium(2+) [periplasm] + hydron [cytosol]
   Genes: EEGBOGML_00203 or EEGBOGML_01528

15. cadmium (+2) transport in via permease (no H+)
   cadmium(2+) [periplasm] → cadmium(2+) [cytosol]
   Genes: EEGBOGML_04321

16. Cadmium (Cd+2) ABC transporter (periplasm), EC 3.6.3.3, 3.6.3.46
   ATP(4-) [cytosol] + cadmium(2+) [cytosol] + H2O [cytosol] → ADP(3-) [cytosol] + cadmium(2+) [periplasm] + hydron [cytosol] + phosphate [cytosol]
   Genes: EEGBOGML_04738

17. iron (II) transport in via proton symport (periplasm)
   iron(2+) [periplasm] + hydron [periplasm] → iron(2+) [cytosol] + hydron [cytosol]
   Genes: EEGBOGML_03503

18. iron (Fe+2) transport out via proton antiport (periplasm)
   iron(2+) [cytosol] + hydron [periplasm] → iron(2+) [periplasm] + hydron [cytosol]
   Genes: EEGBOGML_00203

19. iron (II) transport via ABC system (periplasm)
   ATP(4-) [cytosol] + iron(2+) [periplasm] + H2O [cytosol] → ADP(3-) [cytosol] + iron(2+) [cytosol] + hydron [cytosol] + phosphate [cytosol]
   Genes: EEGBOGML_04678

20. iron (+2) transport in via permease (no H+)
   iron(2+) [periplasm] → iron(2+) [cytosol]
   Genes: EEGBOGML_04321

21. sodium proton antiporter (H:NA is 1.5) (periplasm)
   3 hydron [periplasm] + 2 sodium(1+) [cytosol] → 3 hydron [cytosol] + 2 sodium(1+) [periplasm]
   Genes: EEGBOGML_02900

22. calcium / sodium antiporter (1:1)
   calcium(2+) [cytosol] + sodium(1+) [periplasm] ⇌ calcium(2+) [periplasm] + sodium(1+) [cytosol]
   Genes: EEGBOGML_04475

23. sodium proton antiporter (H:NA is 2) (periplasm)
   2 hydron [periplasm] + sodium(1+) [cytosol] → 2 hydron [cytosol] + sodium(1+) [periplasm]
   Genes: EEGBOGML_00772

24. sodium transport out via proton antiport (cytoplasm to periplasm)
   hydron [periplasm] + sodium(1+) [cytosol] → hydron [cytosol] + sodium(1+) [periplasm]
   Genes: EEGBOGML_01623 or EEGBOGML_02861

25. zinc (Zn+2) transport out via proton antiport (periplasm)
   hydron [periplasm] + zinc(2+) [cytosol] → hydron [cytosol] + zinc(2+) [periplasm]
   Genes: EEGBOGML_00203 or EEGBOGML_01528

26. zinc (Zn+2) transport via ABC system (periplasm), EC 3.6.3.5
   ATP(4-) [cytosol] + H2O [cytosol] + zinc(2+) [periplasm] → ADP(3-) [cytosol] + hydron [cytosol] + phosphate [cytosol] + zinc(2+) [cytosol]
   Genes: EEGBOGML_02113 and EEGBOGML_02114 and EEGBOGML_02115

27. Zinc (Zn+2) ABC transporter, efflux (periplasm), EC 3.6.3.5
   ATP(4-) [cytosol] + H2O [cytosol] + zinc(2+) [cytosol] → ADP(3-) [cytosol] + hydron [cytosol] + phosphate [cytosol] + zinc(2+) [periplasm]
   Genes: EEGBOGML_04738

28. zinc transport in via permease (no H+)
   zinc(2+) [periplasm] → zinc(2+) [cytosol]
   Genes: EEGBOGML_04321

29. potassium transport out via proton antiport (periplasm)
   hydron [periplasm] + potassium(1+) [cytosol] → hydron [cytosol] + potassium(1+) [periplasm]
   Genes: EEGBOGML_04623 or EEGBOGML_00803 or EEGBOGML_02861 or EEGBOGML_01623

30. Potassium ABC transporter (periplasm), EC 3.6.3.10, 3.6.3.12
   ATP(4-) [cytosol] + H2O [cytosol] + potassium(1+) [periplasm] → ADP(3-) [cytosol] + hydron [cytosol] + potassium(1+) [cytosol] + phosphate [cytosol]
   Genes: EEGBOGML_01472 and EEGBOGML_01471 and EEGBOGML_01470

31. mercury (Hg+2) transport out via proton antiport (periplasm)
   hydron [periplasm] + mercury(2+) [cytosol] → hydron [cytosol] + mercury(2+) [periplasm]
   Genes: EEGBOGML_00203

32. sulfate transport in via proton symport (periplasm to cytoplasm)
   hydron [periplasm] + sulfate [periplasm] → hydron [cytosol] + sulfate [cytosol]
   Genes: EEGBOGML_03526

33. Cuprous Oxidase (Cu+1), EC 1.16.3
   4 copper(1+) + 4 hydron + dioxygen → 4 copper(2+) + 2 H2O  (periplasm)
   Genes: EEGBOGML_00881

34. copper transport in via permease (no H+)
   copper(2+) [periplasm] → copper(2+) [cytosol]
   Genes: EEGBOGML_04321

35. Copper (Cu+2) ABC transporter (periplasm), EC 3.6.3, 3.6.3.4
   ATP(4-) [cytosol] + copper(2+) [cytosol] + H2O [cytosol] → ADP(3-) [cytosol] + copper(2+) [periplasm] + hydron [cytosol] + phosphate [cytosol]
   Genes: EEGBOGML_04738

36. cobalt (Co+2) transport out via proton antiport (periplasm)
   cobalt(2+) [cytosol] + hydron [periplasm] → cobalt(2+) [periplasm] + hydron [cytosol]
   Genes: EEGBOGML_01528 or EEGBOGML_00203

37. cobalt transport in via permease (no H+)
   cobalt(2+) [periplasm] → cobalt(2+) [cytosol]
   Genes: EEGBOGML_04321 or EEGBOGML_00094

38. Cobalt (Co+2) ABC transporter (periplasm)
   ATP(4-) [cytosol] + cobalt(2+) [cytosol] + H2O [cytosol] → ADP(3-) [cytosol] + cobalt(2+) [periplasm] + hydron [cytosol] + phosphate [cytosol]
   Genes: EEGBOGML_04738

39. calcium (Ca+2) transport out via proton antiport (periplasm)
   calcium(2+) [cytosol] + hydron [periplasm] → calcium(2+) [periplasm] + hydron [cytosol]
   Genes: EEGBOGML_02861

40. nickle (Ni+2) transport out via proton antiport (periplasm)
   hydron [periplasm] + nickel(2+) [cytosol] → hydron [cytosol] + nickel(2+) [periplasm]
   Genes: EEGBOGML_00203 or EEGBOGML_01528

41. nickel transport via ABC system (uptake, periplasm), EC 3.6.3.24
   ATP(4-) [cytosol] + H2O [cytosol] + nickel(2+) [periplasm] → ADP(3-) [cytosol] + hydron [cytosol] + nickel(2+) [cytosol] + phosphate [cytosol]
   Genes: (EEGBOGML_04750 and EEGBOGML_04746 and EEGBOGML_04749 and EEGBOGML_04747 and EEGBOGML_04748) or EEGBOGML_00566

42. Nickle (Ni+2) ABC transporter (periplasm), EC 3.6.3.24
   ATP(4-) [cytosol] + H2O [cytosol] + nickel(2+) [cytosol] → ADP(3-) [cytosol] + hydron [cytosol] + nickel(2+) [periplasm] + phosphate [cytosol]
   Genes: EEGBOGML_04738

43. nickel (+2) transport in via permease (no H+)
   nickel(2+) [periplasm] → nickel(2+) [cytosol]
   Genes: EEGBOGML_00094

44. manganese (Mn+2) transport out via proton antiport (periplasm)
   hydron [periplasm] + manganese(2+) [cytosol] → hydron [cytosol] + manganese(2+) [periplasm]
   Genes: EEGBOGML_00203 or EEGBOGML_01528

45. manganese transport in via permease (no H+)
   manganese(2+) [periplasm] → manganese(2+) [cytosol]
   Genes: EEGBOGML_04321

46. phosphate reversible transport via symport (periplasm)
   hydron [periplasm] + phosphate [periplasm] → hydron [cytosol] + phosphate [cytosol]
   Genes: EEGBOGML_04768 or EEGBOGML_04258

47. nitrate transport in via nitrite antiport (periplasm)
   nitrite [cytosol] + nitrate [periplasm] → nitrite [periplasm] + nitrate [cytosol]
   Genes: EEGBOGML_02853 or EEGBOGML_02605

48. Enterochelin Esterase, EC 3.1.1
   enterobactin + 3 H2O → 3 N-(2,3-dihydroxybenzoyl)-L-serinate + 3 hydron  (cytosol)
   Genes: EEGBOGML_01370

49. Copper (Cu +1) ABC transporter (periplasm), EC 3.6.3.54
   ATP(4-) [cytosol] + copper(1+) [cytosol] + H2O [cytosol] → ADP(3-) [cytosol] + copper(1+) [periplasm] + hydron [cytosol] + phosphate [cytosol]
   Genes: EEGBOGML_01252

50. Mercury (Hg+2) ABC transporter (periplasm)
   ATP(4-) [cytosol] + H2O [cytosol] + mercury(2+) [cytosol] → ADP(3-) [cytosol] + hydron [cytosol] + mercury(2+) [periplasm] + phosphate [cytosol]
   Genes: EEGBOGML_04738

51. silver transport out via proton antiport
   silver(1+) [cytosol] + hydron [extracellular space] → silver(1+) [extracellular space] + hydron [cytosol]
   Genes: EEGBOGML_01355 and EEGBOGML_01357 and EEGBOGML_01356 and EEGBOGML_01358

52. ammonia reversible transport (periplasm)
   ammonium [periplasm] ⇌ ammonium [cytosol]
   Genes: EEGBOGML_01218

53. phosphate transport via ABC system (uptake, periplasm), EC 3.6.3.27
   ATP(4-) [cytosol] + H2O [cytosol] + phosphate [periplasm] → ADP(3-) [cytosol] + hydron [cytosol] + 2 phosphate [cytosol]
   Genes: EEGBOGML_05047 and EEGBOGML_05045 and EEGBOGML_05044 and EEGBOGML_05046

54. tungstate transport via ABC system (periplasm), EC 3.6.3.55
   ATP(4-) [cytosol] + H2O [cytosol] + tungstate [periplasm] → ADP(3-) [cytosol] + hydron [cytosol] + phosphate [cytosol] + tungstate [cytosol]
   Genes: EEGBOGML_01540 and EEGBOGML_01541 and EEGBOGML_01539

55. molybdate transport via ABC system (periplasm), EC 3.6.3.29
   ATP(4-) [cytosol] + H2O [cytosol] + molybdate [periplasm] → ADP(3-) [cytosol] + hydron [cytosol] + molybdate [cytosol] + phosphate [cytosol]
   Genes: (EEGBOGML_01540 and EEGBOGML_01541 and EEGBOGML_01539) or (EEGBOGML_03534 and EEGBOGML_03535 and EEGBOGML_03536 and EEGBOGML_00206) or (EEGBOGML_03537 and EEGBOGML_03534 and EEGBOGML_03535 and EEGBOGML_03536)

56. Magnesium (Mg+2) ABC transporter (ubtake, periplasm), EC 3.6.3.2
   ATP(4-) [cytosol] + H2O [cytosol] + magnesium(2+) [periplasm] → ADP(3-) [cytosol] + hydron [cytosol] + magnesium(2+) [cytosol] + phosphate [cytosol]
   Genes: EEGBOGML_00566

57. magnesium (+2) transport in via diffusion
   magnesium(2+) [periplasm] → magnesium(2+) [cytosol]
   Genes: EEGBOGML_00094

58. selenatenate transport via ABC system (periplasm)
   ATP(4-) [cytosol] + H2O [cytosol] + selenate [periplasm] → ADP(3-) [cytosol] + hydron [cytosol] + phosphate [cytosol] + selenate [cytosol]
   Genes: (EEGBOGML_03535 and EEGBOGML_03534 and EEGBOGML_03537 and EEGBOGML_03536) or (EEGBOGML_03535 and EEGBOGML_03534 and EEGBOGML_00206 and EEGBOGML_03536)

59. selenate reductase
   menaquinol-8 + selenate → H2O + menaquinone-8 + selenite(2-)  (cytosol)
   Genes: EEGBOGML_02544 and EEGBOGML_02545 and EEGBOGML_02543 and EEGBOGML_02542

60. chloride ion transport in via diffusion (periplasm)
   chloride [periplasm] → chloride [cytosol]
   Genes: EEGBOGML_02547

61. phosphate export via facillated diffusion (periplasm)
   phosphate [cytosol] → phosphate [periplasm]
   Genes: EEGBOGML_00311

62. aminoalkylphosphonate N-acetyltransferase
   acetyl-CoA(4-) + (aminomethyl)phosphonate(1-) → (acetamidomethyl)phosphonate(1-) + coenzyme A(4-)  (cytosol)
   Genes: EEGBOGML_00411

63. selenite ABC transporter (periplasm)
   ATP(4-) [cytosol] + H2O [cytosol] + selenite(2-) [periplasm] → ADP(3-) [cytosol] + hydron [cytosol] + phosphate [cytosol] + selenite(2-) [cytosol]
   Genes: (EEGBOGML_03535 and EEGBOGML_03534 and EEGBOGML_03537 and EEGBOGML_03536) or (EEGBOGML_03535 and EEGBOGML_03534 and EEGBOGML_00206 and EEGBOGML_03536)

64. o2 transport via diffusion (periplasm)
   dioxygen [periplasm] ⇌ dioxygen [cytosol]
   Genes: none (spontaneous)

65. Hydrogen sulfide oxidation
   hydrogen sulfide + 2 dioxygen → 2 hydron + sulfate  (cytosol)

66. NO transport (diffusion)
   nitric oxide [periplasm] ⇌ nitric oxide [cytosol]
   Genes: none (spontaneous)

67. nitrious oxide transport (diffusion)
   dinitrogen oxide [periplasm] ⇌ dinitrogen oxide [cytosol]
   Genes: none (spontaneous)

68. SO2 transport via diffusion (periplasm)
   sulfur dioxide [periplasm] ⇌ sulfur dioxide [cytosol]
   Genes: none (spontaneous)

Subsystem: Inorganic Ion Transport and Metabolism